Cardiolipin Biosynthesis CL(a-13:0/i-18:0/a-13:0/a-17:0) (SMP0047212, PW048118)

Organism: Homo sapiens
Category: Disease

Summary
Cardiolipin (CL) is an important component of the inner mitochondrial membrane where it constitutes about 20% of the total lipid composition. It is essential for the optimal function of numerous enzymes that are involved in mitochondrial energy metabolism. (Wikipedia) Cardiolipin biosynthesis occurs mainly in the mitochondria, but there also exists an alternative synthesis route for CDP-diacylglycerol that takes place in the endoplasmic reticulum. This second route may supplement this pathway. All membrane-localized enzymes are coloured dark green in the image. First, dihydroxyacetone phosphate (or glycerone phosphate) from glycolysis is used by the cytosolic enzyme glycerol-3-phosphate dehydrogenase [NAD(+)] to synthesize sn-glycerol 3-phosphate. Second, the mitochondrial outer membrane enzyme glycerol-3-phosphate acyltransferase esterifies an acyl-group to the sn-1 position of sn-glycerol 3-phosphate to form 1-acyl-sn-glycerol 3-phosphate (lysophosphatidic acid or LPA). Third, the enzyme 1-acyl-sn-glycerol-3-phosphate acyltransferase converts LPA into phosphatidic acid (PA or 1,2-diacyl-sn-glycerol 3-phosphate) by esterifying an acyl-group to the sn-2 position of the glycerol backbone. PA is then transferred to the inner mitochondrial membrane to continue cardiolipin synthesis. Fourth, magnesium-dependent phosphatidate cytidylyltransferase catalyzes the conversion of PA into CDP-diacylglycerol. Fifth, CDP-diacylglycerol--glycerol-3-phosphate 3-phosphatidyltransferase synthesizes phosphatidylglycerophosphate (PGP). Sixth, phosphatidylglycerophosphatase and protein-tyrosine phosphatase dephosphorylates PGP to form phosphatidylglycerol (PG). Last, cardiolipin synthase catalyzes the synthesis of cardiolipin by transferring a phosphatidyl group from a second CDP-diacylglycerol to PG. It requires a divalent metal cation cofactor. Newly synthesized cardiolipins undergo remodeling, a process carried out by the enzyme tafazzin. A mutated tafazzin gene disrupts this post-synthetic remodeling and causes Barth syndrome (BTHS), an X-linked human disease (PMID: 16973164). BTHS patients seem to lack acyl specificity and consequently, many potential cardiolipin species can exist (PMID: 16226238).

Steps
1. NADH + Dihydroxyacetone phosphate + Hydrogen Ion => NAD + Glycerol 3-phosphate; catalyst: Glycerol-3-phosphate dehydrogenase [NAD(+)], cytoplasmic (GPD1)
2. Anteisotridecanoyl-CoA + Glycerol 3-phosphate => Coenzyme A + LPA(a-13:0/0:0); catalyst: Glycerol-3-phosphate acyltransferase 1, mitochondrial (GPAM)
3. Isooctadecanoyl-CoA + LPA(a-13:0/0:0) => Coenzyme A + PA(a-13:0/i-18:0); catalyst: 1-acyl-sn-glycerol-3-phosphate acyltransferase epsilon (AGPAT5)
4. Cytidine triphosphate + PA(a-13:0/i-18:0) => CDP-DG(a-13:0/i-18:0) + Pyrophosphate; catalyst: Phosphatidate cytidylyltransferase 2 (CDS2); EC 2.7.7.41
5. CDP-DG(a-13:0/i-18:0) + Glycerol 3-phosphate => Cytidine monophosphate + PGP(a-13:0/i-18:0); catalyst: CDP-diacylglycerol--glycerol-3-phosphate 3-phosphatidyltransferase, mitochondrial (PGS1); EC 2.7.8.5
6. Water + PGP(a-13:0/i-18:0) => PG(a-13:0/i-18:0) + Phosphate; catalyst: Phosphatidylglycerophosphatase and protein-tyrosine phosphatase 1 (PTPMT1)
7. PG(a-13:0/i-18:0) + CDP-DG(a-13:0/a-17:0) => Cytidine monophosphate + CL(a-13:0/i-18:0/a-13:0/a-17:0); catalyst: Cardiolipin synthase (CRLS1)

Linked pathways
Glycolysis via Dihydroxyacetone phosphate

Proteins
Phosphatidate cytidylyltransferase 2 (CDS2, O95674); Cardiolipin synthase (CRLS1, Q9UJA2); CDP-diacylglycerol--glycerol-3-phosphate 3-phosphatidyltransferase, mitochondrial (PGS1, Q32NB8); Glycerol-3-phosphate acyltransferase 1, mitochondrial (GPAM, Q9HCL2); Glycerol-3-phosphate dehydrogenase [NAD(+)], cytoplasmic (GPD1, P21695); Phosphatidylglycerophosphatase and protein-tyrosine phosphatase 1 (PTPMT1, Q8WUK0); 1-acyl-sn-glycerol-3-phosphate acyltransferase epsilon (AGPAT5, Q9NUQ2)

Metabolites
Anteisotridecanoyl-CoA; CDP-DG(a-13:0/a-17:0); CDP-DG(a-13:0/i-18:0); CL(a-13:0/i-18:0/a-13:0/a-17:0); Coenzyme A; Cytidine monophosphate; Cytidine triphosphate; Dihydroxyacetone phosphate; Glycerol 3-phosphate; Hydrogen Ion; Isooctadecanoyl-CoA; LPA(a-13:0/0:0); NAD; NADH; PA(a-13:0/i-18:0); PG(a-13:0/i-18:0); PGP(a-13:0/i-18:0); Phosphate; Pyrophosphate; Water

References
PMID 16678169, PMID 21173190, PMID 22409430, PMID 18238778, PMID 16460752, PMID 24549054, PMID 7772607, PMID 14702039, PMID 17974005